valinebiosynthesis in an organism or community that the file does not name
Subsystem of PlantCoreMetabolism v2.0.0 (cropsinsilico/tissue-specific-FBA-models), a genome-scale metabolic model of an organism or community that the file does not name. It holds 5 reactions.

- L-Valine + 2-KETOGLUTARATE <-> 2-KETO-ISOVALERATE + L-Glutamate in the mitochondrion. BRANCHED-CHAINAMINOTRANSFERVAL-RXN:Branched-chain amino acid aminotransferase (EC 2.6.1.42), no gene assigned.
- 2-KETOGLUTARATE + L-Valine <-> 2-KETO-ISOVALERATE + L-Glutamate in the plastid. BRANCHED-CHAINAMINOTRANSFERVAL-RXN:Branched-chain amino acid aminotransferase (EC 2.6.1.42), no gene assigned.
- 2 Pyruvate + H+ -> CARBON-DIOXIDE + 2-ACETO-LACTATE in the plastid. ACETOLACTSYN-RXN:Acetolactate synthase (EC 2.2.1.6), no gene assigned.
- NADPH + 2-ACETO-LACTATE + H+ -> DIOH_ISOVALERATE + NADP in the plastid. ACETOLACTREDUCTOISOM-RXN:Ketol-acid reductoisomerase (EC 1.1.1.86), no gene assigned.
- DIOH_ISOVALERATE -> H2O + 2-KETO-ISOVALERATE in the plastid. DIHYDROXYISOVALDEHYDRAT-RXN:Dihydroxy-acid dehydratase (EC 4.2.1.9), no gene assigned.